Folate Metabolism in an organism or community that the file does not name
Subsystem of EcuniculiEC2 (maureencarey/paradigm), a genome-scale metabolic model of an organism or community that the file does not name. It holds 3 reactions and 2 genes.
The model file names no subsystems; reactions are grouped by the subsystem or pathway that their identifiers have in BiGG, VMH, KEGG or MetaCyc, so a group may be only a fragment of its pathway.

- Folate + NADPH → 7,8-Dihydrofolate + NADP+ in the cytoplasm. Folate reductase (EC 1.5.1.3), encoded by AEWQ_080030-t26_1-p1.
- 5,10-Methylenetetrahydrofolate + NADP+ ⇌ 5,10-Methenyltetrahydrofolate + NADPH in the cytoplasm. Methylenetetrahydrofolate dehydrogenase (NADP) (EC 1.5.1.5), no gene assigned.
- H2O + 5,10-Methenyltetrahydrofolate → 5-Formyltetrahydrofolate + H+ in the cytoplasm. Tetrahydrofolate aminomethyltransferase (EC 2.1.2.10), encoded by AEWQ_011250-t26_1-p1.